The Consensus Genome-Scale Metabolic Model of Yeast (nsdeshmukh306-ai/cncm-i745-digital-twin): Glycosylphosphatidylinositol (gpi)-anchor biosynthesis
Organism: Saccharomyces cerevisiae S288C
9 reactions and 16 genes.

reaction | equation | compartment | EC | gene rule | PMID
GPI-anchor assembly, step 2 | 6-(N-acetyl-alpha-D-glucosaminyl)-1-phosphatidyl-1D-myo-inositol + H2O <=> 6-(alpha-D-glucosaminyl)-1-phosphatidyl-1D-myo-inositol + acetate + H+ | endoplasmic reticulum | 3.5.1.89 | GPI12 | 10085243
acylation of GPI inositol at 2 position, GPI-anchor assembly, step 3 | 6-(alpha-D-glucosaminyl)-1-phosphatidyl-1D-myo-inositol + palmitoyl-CoA <=> 6-(alpha-D-glucosaminyl)-O-acyl-1-phosphatidyl-1D-myo-inositol + CoA | endoplasmic reticulum | 2.3.-.- | GWT1 | 12714589
GPI-anchor assembly, step 5 | 6-(alpha-D-glucosaminyl)-O-acyl-1-phosphatidyl-1D-myo-inositol + dolichyl D-mannosyl phosphate <=> 6-O-[alpha-D-mannosyl-(1->4)-alpha-D-glucosaminyl]-O-acyl-1-phosphatidyl-1D-myo-inositol + dolichyl phosphate | endoplasmic reticulum | 2.4.1.- | PBN1 and GPI14 | 11102867
GPI-anchor assembly, step 6 | 6-O-[alpha-D-mannosyl-(1->4)-alpha-D-glucosaminyl]-O-acyl-1-phosphatidyl-1D-myo-inositol + phosphatidylethanolamine backbone <=> 6-O-{2-O-[(2-aminoethyl)phosphoryl]-alpha-D-mannosyl-(1->4)-alpha-D-glucosaminyl}-O-acyl-1-phosphatidyl-1D-myo-inositol | endoplasmic reticulum | 2.-.-.- | MCD4 | 11102867
GPI-anchor assembly, step 7 | 6-O-{2-O-[(2-aminoethyl)phosphoryl]-alpha-D-mannosyl-(1->4)-alpha-D-glucosaminyl}-O-acyl-1-phosphatidyl-1D-myo-inositol + dolichyl D-mannosyl phosphate <=> 6-O-{alpha-D-mannosyl-(1->6)-2-O-[(2-aminoethyl)phosphoryl]-alpha-D-mannosyl-(1->4)-alpha-D-glucosaminyl}-O-acyl-1-phosphatidyl-1D-myo-inositol + dolichyl phosphate | endoplasmic reticulum | 2.4.1.- | GPI18 | 15623507
GPI-anchor assembly, step 8 | 6-O-{alpha-D-mannosyl-(1->6)-2-O-[(2-aminoethyl)phosphoryl]-alpha-D-mannosyl-(1->4)-alpha-D-glucosaminyl}-O-acyl-1-phosphatidyl-1D-myo-inositol + dolichyl D-mannosyl phosphate <=> 6-O-{alpha-D-mannosyl-(1->2)-alpha-D-mannosyl-(1->6)-2-O-[(2-aminoethyl)phosphoryl]-alpha-D-mannosyl-(1->4)-alpha-D-glucosaminyl}-O-acyl-1-phosphatidyl-1D-myo-inositol | endoplasmic reticulum | 2.4.1.- | GPI10 | 11102867
GPI-anchor assembly, step 9 | 6-O-{alpha-D-mannosyl-(1->2)-alpha-D-mannosyl-(1->6)-2-O-[(2-aminoethyl)phosphoryl]-alpha-D-mannosyl-(1->4)-alpha-D-glucosaminyl}-O-acyl-1-phosphatidyl-1D-myo-inositol + phosphatidylethanolamine backbone <=> 6-[6-(2-aminoethylphosphoryl)-alpha-mannosyl-(1->6)-2-(2-aminoethylphosphoryl)-alpha-mannosyl-(1->6)-alpha-2-(2-aminoethylphosphoryl)mannosyl-(1->4)-alpha-glucosaminyl]-O-acyl-1-phosphatidyl-1D-myo-inositol + diglyceride backbone | endoplasmic reticulum | 2.-.-.- | GPI11 or GPI13 | 10793139
GPI mannosyltransferase 4 (EC 2.4.1.-) (GPI mannosyltransferase IV) (GPI-MT-IV) | dolichyl D-mannosyl phosphate + G00149 <=> dolichyl phosphate + G00140 | endoplasmic reticulum | 2.4.1.- | SMP3 | -
Phosphatidylinositol N-acetylglucosaminyltransferase subunit GPI19 (GPI-GlcNAc transferase complex subunit GPI19) (GPI-GnT subunit GPI19) (EC 2.4.1.198) | UDP-N-acetyl-alpha-D-glucosamine + 1-phosphatidyl-1D-myo-inositol <=> H+ + UDP + G00143 | endoplasmic reticulum | 2.4.1.198 | GPI19 and GPI1 and GPI15 and GPI2 and SPT14 and ERI1 | -

Genes: GWT1, GPI12, PBN1, GPI14, MCD4, GPI18, GPI10, GPI11, GPI13, GPI19, GPI1, GPI15, GPI2, SPT14, ERI1, SMP3